Pentose and glucuronate interconversions in an organism or community that the file does not name
Subsystem of SRR9220434.asm1 (Gibbons-Lab/2021_microbiome_course_data), a genome-scale metabolic model of an organism or community that the file does not name. It holds 6 reactions and 3 genes.
The model file names no subsystems; reactions are grouped by the subsystem or pathway that their identifiers have in BiGG, VMH, KEGG or MetaCyc, so a group may be only a fragment of its pathway.

reaction | equation | compartment | EC | gene rule | PMID
ABFA: Alpha-N-arabinofuranosidase | Alpha-L-Arabinan (3 subunits) + 2 H2O -> 3 L-Arabinose | extracellular space | - | k141_21_3 | -
ABTpp2: D-arabinitol transport in via proton symporter | D-Arabitol [extracellular space] + H+ [extracellular space] -> D-Arabitol [cytosol] + H+ [cytosol] | several | - | k141_5_113 | -
ABTDG: D-arabitol dehydrogenase | D-Arabitol + NAD+ <-> H+ + NADH + D-Xylulose | cytosol | 1.1.1.11 | - | -
ARABR: Arabinose reductase | L-Arabinose + H+ + NADPH -> L Arabinitol + NADP+ | cytosol | 1.1.1.2, 1.1.1.21 | k141_22_45 | -
Rbtt2: Ribitol transport in via proton symporter | H+ [extracellular space] + Ribitol [extracellular space] -> H+ [cytosol] + Ribitol [cytosol] | several | - | k141_5_113 | -
RBTDG: Ribitol dehydrogenase | NAD+ + Ribitol <-> H+ + NADH + D-Ribulose | cytosol | 1.1.1.56 | - | -

Genes: k141_21_3, k141_5_113, k141_22_45